Cardiolipin Biosynthesis CL(i-12:0/i-24:0/a-17:0/i-17:0)[rac] (PW623059)

Organism: Bos taurus
Category: Metabolic
Propagated by homology from PW519746

Summary:
Cardiolipin (CL) is an important component of the inner mitochondrial membrane where it constitutes about 20% of the total lipid composition. It is essential for the optimal function of numerous enzymes that are involved in mitochondrial energy metabolism (Wikipedia). Cardiolipin biosynthesis occurs mainly in the mitochondria, but there also exists an alternative synthesis route for CDP-diacylglycerol that takes place in the endoplasmic reticulum. This second route may supplement this pathway. All membrane-localized enzymes are coloured dark green in the image. First, dihydroxyacetone phosphate (or glycerone phosphate) from glycolysis is used by the cytosolic enzyme glycerol-3-phosphate dehydrogenase [NAD(+)] to synthesize sn-glycerol 3-phosphate. Second, the mitochondrial outer membrane enzyme glycerol-3-phosphate acyltransferase esterifies an acyl-group to the sn-1 position of sn-glycerol 3-phosphate to form 1-acyl-sn-glycerol 3-phosphate (lysophosphatidic acid or LPA). Third, the enzyme 1-acyl-sn-glycerol-3-phosphate acyltransferase converts LPA into phosphatidic acid (PA or 1,2-diacyl-sn-glycerol 3-phosphate) by esterifying an acyl-group to the sn-2 position of the glycerol backbone. PA is then transferred to the inner mitochondrial membrane to continue cardiolipin synthesis. Fourth, magnesium-dependent phosphatidate cytidylyltransferase catalyzes the conversion of PA into CDP-diacylglycerol. Fifth, CDP-diacylglycerol--glycerol-3-phosphate 3-phosphatidyltransferase synthesizes phosphatidylglycerophosphate (PGP). Sixth, phosphatidylglycerophosphatase and protein-tyrosine phosphatase dephosphorylates PGP to form phosphatidylglycerol (PG). Last, cardiolipin synthase catalyzes the synthesis of cardiolipin by transferring a phosphatidyl group from a second CDP-diacylglycerol to PG. It requires a divalent metal cation cofactor.

Reactions among these elements:
1. Dihydroxyacetone phosphate + NADH => Glycerol 3-phosphate + NAD; enzyme: Glycerol-3-phosphate dehydrogenase [NAD(+)], cytoplasmic (GPD1)
2. Isododecanoyl-CoA + Glycerol 3-phosphate => Coenzyme A + LysoPA(i-12:0/0:0); enzyme: Glycerol-3-phosphate acyltransferase
3. LysoPA(i-12:0/0:0) + Isotetracosanoyl-CoA => PA(i-12:0/i-24:0) + Coenzyme A; enzyme: 1-Acyl-sn-glycerol-3-phosphate acyltransferase epsilon
4. Cytidine triphosphate + PA(i-12:0/i-24:0) => Pyrophosphate + CDP-DG(i-12:0/i-24:0); enzyme: Phosphatidate cytidylyltransferase 2
5. CDP-DG(i-12:0/i-24:0) + Glycerol 3-phosphate => PGP(i-12:0/i-24:0) + Cytidine monophosphate; enzyme: CDP-diacylglycerol--glycerol-3-phosphate 3-phosphatidyltransferase, mitochondrial

Proteins:
Glycerol-3-phosphate dehydrogenase [NAD(+)], cytoplasmic (GPD1, Q5EA88); Glycerol-3-phosphate dehydrogenase [NAD(+)], cytoplasmic (GPD1, Q2HJE6); Phosphatidate cytidylyltransferase 2 (CDS2, A0JNC1); CDP-diacylglycerol--glycerol-3-phosphate 3-phosphatidyltransferase, mitochondrial (PGS1, Q2KJ28); Glycerol-3-phosphate acyltransferase; 1-Acyl-sn-glycerol-3-phosphate acyltransferase epsilon; Phosphatidylglycerophosphatase and protein-tyrosine phosphatase 1; Cardiolipin synthase

Genes in the diagram:
GPAM, AGPAT4, PTPMT1, CRLS1

Metabolites:
CDP-DG(a-17:0/i-17:0); CDP-DG(i-12:0/i-24:0); Coenzyme A; Cytidine monophosphate; Cytidine triphosphate; Dihydroxyacetone phosphate; Glycerol 3-phosphate; Hydrogen Ion; Isododecanoyl-CoA; Isotetracosanoyl-CoA; LysoPA(i-12:0/0:0); NAD; NADH; PA(i-12:0/i-24:0); PG(16:0/16:0); PGP(i-12:0/i-24:0); Phosphate; Pyrophosphate; Water